Pentose phosphate pathway in Planctomyces limnophilus (strain ATCC 43296 / DSM 3776 / IFAM 1008 / 290)
Subsystem of Path2Models BMID000000140690, a genome-scale metabolic model of Planctomyces limnophilus (strain ATCC 43296 / DSM 3776 / IFAM 1008 / 290). It holds 20 reactions and 20 genes.
The model assigns no subsystems; reactions are grouped by the KEGG pathway of their KEGG reaction, so a group may be only a fragment of its pathway. Arrows are two-way because the pipeline did not curate directions.

reaction | equation | compartment | EC | gene rule | PMID
MNXR2184_i: D-fructose-1,6-bisphosphate D-glyceraldehyde-3-phosphate-lyase (glycerone-phosphate-forming) | D-fructofuranose 1,6-bisphosphate(4-) ⇌ D-glyceraldehyde 3-phosphate + glycerone phosphate | intracellular | 4.1.2.13 | Plim_2153 | -
MNXR1488_i: 2-dehydro-3-deoxy-D-gluconate-6-phosphate D-glyceraldehyde-3-phosphate-lyase | pyruvate + D-glyceraldehyde 3-phosphate ⇌ 2-dehydro-3-deoxy-6-phosphonato-D-gluconate(3-) | intracellular | 4.1.2.-, 4.1.2.14 | Plim_2059 | -
MNXR1485_i: ATP:2-dehydro-3-deoxy-D-gluconate 6-phosphotransferase | H(+) + 2-dehydro-3-deoxy-6-phosphonato-D-gluconate(3-) + ADP ⇌ ATP + 2-dehydro-3-deoxy-D-gluconate | intracellular | 2.7.1.45 | Plim_2098 or Plim_3346 | -
MNXR56324_i: Sedoheptulose-7-phosphate:D-glyceraldehyde-3-phosphate glycolaldehyde transferase | sedoheptulose 7-phosphate(2-) + D-glyceraldehyde 3-phosphate ⇌ D-xylulose 5-phosphate(2-) + D-ribose 5-phosphate | intracellular | 2.2.1.1 | Plim_0338 or Plim_0339 | -
MNXR55861_i: ATP:D-ribose-5-phosphate diphosphotransferase | H(+) + AMP + 5-phosphoribosyl diphosphate ⇌ ATP + D-ribose 5-phosphate | intracellular | 2.7.6.1 | Plim_0451 or Plim_4145 | -
MNXR57089_i: ATP:D-ribose 5-phosphotransferase | H(+) + ADP + D-ribose 5-phosphate ⇌ ATP + beta-D-ribose | intracellular | 2.7.1.15 | Plim_2334 | -
MNXR55894_i: D-ribose-5-phosphate aldose-ketose-isomerase | D-ribulose 5-phosphate(2-) ⇌ D-ribose 5-phosphate | intracellular | 5.3.1.20, 5.3.1.6 | Plim_2593 or Plim_2692 | -
MNXR55844_i: D-Ribose 1,5-phosphomutase | alpha-D-ribose 1-phosphate(2-) ⇌ D-ribose 5-phosphate | intracellular | 5.4.2.2, 5.4.2.7 | Plim_1409 | -
MNXR4653_i: D-Ribulose-5-phosphate 3-epimerase | D-xylulose 5-phosphate(2-) ⇌ D-ribulose 5-phosphate(2-) | intracellular | 5.1.3.1 | Plim_0648 | -
MNXR2793_i: 6-phospho-D-gluconate:NADP+ 2-oxidoreductase (decarboxylating) | CO(2) + D-ribulose 5-phosphate(2-) + NADPH ⇌ 6-phosphonatooxy-D-gluconate + NADP(+) | intracellular | 1.1.1.-, 1.1.1.44 | Plim_2297 | -
MNXR2456_i: D-glucose-6-phosphate:NADP+ 1-oxidoreductase | H(+) + 6-O-phosphono-D-glucono-1,5-lactone + NADPH ⇌ NADP(+) + beta-D-glucose 6-phosphate(2-) | intracellular | 1.1.1.49 | Plim_1200 | -
MNXR6501_i: alpha-D-Glucose 6-phosphate ketol-isomerase | alpha-D-glucose 6-phosphate(2-) ⇌ beta-D-glucose 6-phosphate(2-) | intracellular | 5.1.3.15, 5.3.1.9 | Plim_3994 | -
MNXR35646_i: D-Fructose 6-phosphate:D-glyceraldehyde-3-phosphate glycolaldehyde transferase | D-xylulose 5-phosphate(2-) + D-erythrose 4-phosphate(2-) ⇌ D-glyceraldehyde 3-phosphate + beta-D-fructofuranose 6-phosphate(2-) | intracellular | 2.2.1.1 | Plim_0338 or Plim_0339 | -
MNXR35645_i: sedoheptulose-7-phosphate:D-glyceraldehyde-3-phosphate glyceronetransferase | D-erythrose 4-phosphate(2-) + beta-D-fructofuranose 6-phosphate(2-) ⇌ sedoheptulose 7-phosphate(2-) + D-glyceraldehyde 3-phosphate | intracellular | 2.2.1.2 | Plim_3832 | -
MNXR39694_i: ATP:D-fructose-6-phosphate 1-phosphotransferase | H(+) + D-fructofuranose 1,6-bisphosphate(4-) + ADP ⇌ ATP + beta-D-fructofuranose 6-phosphate(2-) | intracellular | 2.7.1.11 | Plim_0062 or Plim_2613 | -
MNXR35757_i: alpha-D-Glucose 6-phosphate ketol-isomerase | beta-D-fructofuranose 6-phosphate(2-) ⇌ alpha-D-glucose 6-phosphate(2-) | intracellular | 5.3.1.9 | Plim_3994 | -
MNXR39683_i: D-Fructose-1,6-bisphosphate 1-phosphohydrolase | H2O + D-fructofuranose 1,6-bisphosphate(4-) ⇌ beta-D-fructofuranose 6-phosphate(2-) + phosphate | intracellular | 3.1.3.11 | Plim_0062 or Plim_2613 | -
MNXR39702_i: ADP:D-fructose-6-phosphate 1-phosphotransferase | H(+) + AMP + D-fructofuranose 1,6-bisphosphate(4-) ⇌ ADP + beta-D-fructofuranose 6-phosphate(2-) | intracellular | 2.7.1.146 | Plim_0062 or Plim_2613 | -
MNXR34453_i: R02750 | H(+) + 2-deoxy-D-ribofuranose 5-phosphate(2-) + ADP ⇌ ATP + Deoxyribose | intracellular | 2.7.1.15 | Plim_2334 | -
MNXR5689_i: D-Glucono-1,5-lactone lactonohydrolase | H2O + D-glucono-1,5-lactone ⇌ H(+) + D-gluconate | intracellular | 3.1.1.17 | Plim_3928 | -